# Cardiolipin Biosynthesis CL(18:1(9Z)/18:1(9Z)/18:1(9Z)/20:2(11Z,14Z)) (SMP0652787)

Organism: Rattus norvegicus
Category: Metabolite Pathway / Metabolic
Propagated by homology from SMP0214637

## Description
Cardiolipin (CL) is an important component of the inner mitochondrial membrane where it constitutes about 20% of the total lipid composition. It is essential for the optimal function of numerous enzymes that are involved in mitochondrial energy metabolism (Wikipedia). Cardiolipin biosynthesis occurs mainly in the mitochondria, but there also exists an alternative synthesis route for CDP-diacylglycerol that takes place in the endoplasmic reticulum. This second route may supplement this pathway. All membrane-localized enzymes are coloured dark green in the image. First, dihydroxyacetone phosphate (or glycerone phosphate) from glycolysis is used by the cytosolic enzyme glycerol-3-phosphate dehydrogenase [NAD(+)] to synthesize sn-glycerol 3-phosphate. Second, the mitochondrial outer membrane enzyme glycerol-3-phosphate acyltransferase esterifies an acyl-group to the sn-1 position of sn-glycerol 3-phosphate to form 1-acyl-sn-glycerol 3-phosphate (lysophosphatidic acid or LPA). Third, the enzyme 1-acyl-sn-glycerol-3-phosphate acyltransferase converts LPA into phosphatidic acid (PA or 1,2-diacyl-sn-glycerol 3-phosphate) by esterifying an acyl-group to the sn-2 position of the glycerol backbone. PA is then transferred to the inner mitochondrial membrane to continue cardiolipin synthesis. Fourth, magnesium-dependent phosphatidate cytidylyltransferase catalyzes the conversion of PA into CDP-diacylglycerol. Fifth, CDP-diacylglycerol--glycerol-3-phosphate 3-phosphatidyltransferase synthesizes phosphatidylglycerophosphate (PGP). Sixth, phosphatidylglycerophosphatase and protein-tyrosine phosphatase dephosphorylates PGP to form phosphatidylglycerol (PG). Last, cardiolipin synthase catalyzes the synthesis of cardiolipin by transferring a phosphatidyl group from a second CDP-diacylglycerol to PG. It requires a divalent metal cation cofactor.

## References
PMID 15057822, PMID 22673903, PMID 15489334, PMID 15632090